AGORA 1.03 Paracoccus yeei ATCC BAA-599: Glycolysis/gluconeogenesis
Organism: Paracoccus yeei ATCC BAA-599
30 reactions and 52 genes.

1. alcohol dehydrogenase (ethanol), EC 1.1.1.1, 1.1.1.71
   ethanol + NAD+ ⇌ acetaldehyde + H+ + NADH  (cytosol)
   Genes: (g.242186.CDS.2853 or g.242186.CDS.566 or g.242186.CDS.2345 or g.242186.CDS.973 or g.242186.CDS.4170 or g.242186.CDS.997) or (g.242186.CDS.4170 or g.242186.CDS.973 or g.242186.CDS.2345 or g.242186.CDS.997 or g.242186.CDS.2853 or g.242186.CDS.566)

2. Aldehyde Dehydrogenase (Acetaldehyde, NAD), EC 1.2.1.3, 1.2.1.5
   acetaldehyde + H2O + NAD+ → acetate + 2 H+ + NADH  (cytosol)
   Genes: g.242186.CDS.2600 or g.242186.CDS.2138 or g.242186.CDS.839 or g.242186.CDS.3634 or g.242186.CDS.3801 or g.242186.CDS.3506 or g.242186.CDS.4062 or g.242186.CDS.4184 or g.242186.CDS.4110 or g.242186.CDS.3435

3. Acetyl Coenzyme A Synthetase, EC 6.2.1.1
   acetate + ATP + CoA → Acetyl-CoA + AMP + Diphosphate  (cytosol)
   Genes: g.242186.CDS.605 or g.242186.CDS.4121 or g.242186.CDS.764 or g.242186.CDS.1749 or g.242186.CDS.4064 or g.242186.CDS.2750

4. pyruvate dehydrogenase (dihydrolipoamide) reversible, EC 2.3.1.12, 2.3.1.168
   S-Acetyldihydrolipoamide + CoA ⇌ Acetyl-CoA + dihydrolipoamide  (cytosol)
   Genes: g.242186.CDS.3344 or g.242186.CDS.3523

5. pyruvate dehydrogenase (dihydrolipoamide dehydrogenase)
   dihydrolipoamide + NAD+ → H+ + lipoamide + NADH  (cytosol)
   Genes: g.242186.CDS.651 or g.242186.CDS.3514

6. pyruvate dehydrogenase (lipoamide), EC 1.2.4.1
   H+ + lipoamide + pyruvate → S-Acetyldihydrolipoamide + CO2  (cytosol)

7. Enolase, EC 4.2.1.11
   D-Glycerate 2-phosphate ⇌ H2O + Phosphoenolpyruvate  (cytosol)
   Genes: g.242186.CDS.1080

8. Pyruvate Kinase, EC 2.7.1.40
   ADP + H+ + Phosphoenolpyruvate → ATP + pyruvate  (cytosol)
   Genes: g.242186.CDS.2397

9. L-Lactate Dehydrogenase, EC 1.1.1.27
   (S)-lactate + NAD+ ⇌ H+ + NADH + pyruvate  (cytosol)
   Genes: (g.242186.CDS.224 or g.242186.CDS.1733) or (g.242186.CDS.224 or g.242186.CDS.1733)

10. Pyruvate,phosphate dikinase., EC 2.7.9.1
   ATP + phosphate + pyruvate → AMP + H+ + Phosphoenolpyruvate + Diphosphate  (cytosol)
   Genes: g.242186.CDS.3464

11. fructose-1-phosphate kinase, EC 2.7.1.56
   ATP + D-Fructose 1-phosphate → ADP + D-Fructose 1,6-bisphosphate + H+  (cytosol)
   Genes: unknown gene and g.242186.CDS.825

12. Fructose-Bisphosphate Aldolase, EC 4.1.2.13
   D-Fructose 1,6-bisphosphate ⇌ Dihydroxyacetone phosphate + Glyceraldehyde 3-phosphate  (cytosol)
   Genes: g.242186.CDS.1444 or g.242186.CDS.2166

13. Triose-Phosphate Isomerase, EC 5.3.1.1
   Dihydroxyacetone phosphate ⇌ Glyceraldehyde 3-phosphate  (cytosol)
   Genes: g.242186.CDS.2334 or g.242186.CDS.2005

14. Glyceraldehyde-3-Phosphate Dehydrogenase, EC 1.2.1.12, 1.2.1.59
   Glyceraldehyde 3-phosphate + NAD+ + phosphate ⇌ 3-Phospho-D-glyceroyl phosphate + H+ + NADH  (cytosol)
   Genes: g.242186.CDS.595

15. Diphosphoglyceromutase, EC 5.4.2.4
   3-Phospho-D-glyceroyl phosphate ⇌ 2,3-bisphosphonato-D-glycerate(5-) + H+  (cytosol)
   Genes: g.242186.CDS.2403 or g.242186.CDS.1179

16. D-Glyceraldehyde-3-phosphate:NADP+ oxidoreductase(phosphorylating)
   Glyceraldehyde 3-phosphate + NADP+ + phosphate ⇌ 3-Phospho-D-glyceroyl phosphate + H+ + NADPH  (cytosol)
   Genes: g.242186.CDS.595 or g.242186.CDS.3575

17. Phosphoglycerate Kinase, EC 2.7.2.3
   3-Phospho-D-glycerate + ATP ⇌ 3-Phospho-D-glyceroyl phosphate + ADP  (cytosol)
   Genes: g.242186.CDS.3819

18. Fructose-Bisphosphatase, EC 3.1.3.11
   D-Fructose 1,6-bisphosphate + H2O → D-Fructose 6-phosphate + phosphate  (cytosol)
   Genes: g.242186.CDS.704 or (g.242186.CDS.2589 or g.242186.CDS.1736)

19. beta-D-Glucose 6-phosphate ketol-isomerase, EC 5.3.1.9
   beta-D-glucose 6-phosphate ⇌ D-Fructose 6-phosphate  (cytosol)
   Genes: g.242186.CDS.3323

20. Phosphofructokinase, EC 2.7.1.11
   ATP + D-Fructose 6-phosphate → ADP + D-Fructose 1,6-bisphosphate + H+  (cytosol)

21. Glucose-6-Phosphate Isomerase, EC 5.3.1.9
   D-Glucose 6-phosphate ⇌ D-Fructose 6-phosphate  (cytosol)
   Genes: g.242186.CDS.3323

22. aldose 1-epimerase (glucose), reversible
   beta D-glucose ⇌ D-glucose  (cytosol)
   Genes: g.242186.CDS.2714

23. Hexokinase (D-Glucose:ATP), EC 2.7.1.1, 2.7.1.2
   ATP + D-glucose → ADP + D-Glucose 6-phosphate + H+  (cytosol)
   Genes: g.242186.CDS.2783

24. alpha-D-Glucose 6-phosphate ketol-isomerase, EC 5.1.3.15, 5.3.1.9
   D-Glucose 6-phosphate ⇌ beta-D-glucose 6-phosphate  (cytosol)
   Genes: g.242186.CDS.3323

25. Phosphoglucomutase, EC 5.4.2.2, 5.4.2.5, 5.4.2.8
   D-Glucose 1-phosphate ⇌ D-Glucose 6-phosphate  (cytosol)
   Genes: g.242186.CDS.3930

26. glucose-1-phosphate adenylyltransferase, EC 2.7.7.27
   ATP + D-Glucose 1-phosphate + H+ → ADP alpha-D-glucoside(2-) + Diphosphate  (cytosol)
   Genes: unknown gene and g.242186.CDS.260

27. ATPD-glucose 6-phosphotransferase
   ATP + beta D-glucose → ADP + beta-D-glucose 6-phosphate + H+  (cytosol)
   Genes: g.242186.CDS.2783

28. Phosphoenolpyruvate Carboxykinase (GTP)
   GTP + Oxaloacetate → CO2 + GDP + Phosphoenolpyruvate  (cytosol)
   Genes: g.242186.CDS.95

29. Phosphofructokinase, EC 2.7.1.11, 2.7.1.144, 2.7.1.56
   ATP + D-Tagatose 6-phosphate → ADP + H+ + D-Tagatose 1,6-biphosphate  (cytosol)
   Genes: unknown gene and g.242186.CDS.825

30. Phosphoglycerate Mutase, EC 5.4.2.1, 5.4.2.11, 5.4.2.12
   D-Glycerate 2-phosphate ⇌ 3-Phospho-D-glycerate  (cytosol)
   Genes: g.242186.CDS.923 or g.242186.CDS.2495